AGORA2 Staphylococcus aureus M0792: Pentose phosphate pathway
Organism: Staphylococcus aureus M0792
20 reactions and 19 genes.

reaction | equation | compartment | EC | gene rule | PMID
DRBK: Deoxyribokinase | ATP + 2-deoxy-D-ribose → 2-deoxy-D-ribose 5-phosphate(2-) + ADP + H+ | cytosol | 2.7.1.15 | B462_RS05235 | -
DRPAr: 2-Deoxy-D-ribose-5-phosphate acetaldehyde-lyase | 2-deoxy-D-ribose 5-phosphate(2-) ⇌ Acetaldehyde + Glyceraldehyde 3-phosphate | cytosol | 4.1.2.4 | B462_RS04595 or B462_RS14820 | -
TALA: Transaldolase | Glyceraldehyde 3-phosphate + Sedoheptulose 7-phosphate ⇌ D-Erythrose 4-phosphate + D-Fructose 6-phosphate | cytosol | 2.2.1.2 | 1213726.3.1755_41.peg | -
FBA3: Sedoheptulose 1,7-bisphosphate D-glyceraldehyde-3-phosphate-lyase | Sedoheptulose 1,7-bisphosphate ⇌ Dihydroxyacetone phosphate + D-Erythrose 4-phosphate | cytosol | 4.1.2.13 | B462_RS14760 or B462_RS17120 | -
TKT2: Transketolase | D-Erythrose 4-phosphate + D-xylulose 5-phosphate(2-) ⇌ D-Fructose 6-phosphate + Glyceraldehyde 3-phosphate | cytosol | 2.2.1.1 | 1213726.3.1269_42.peg | -
TKT1: Transketolase | alpha-D-Ribose 5-phosphate + D-xylulose 5-phosphate(2-) ⇌ Glyceraldehyde 3-phosphate + Sedoheptulose 7-phosphate | cytosol | 2.2.1.1 | 1213726.3.1269_42.peg | -
PFK_3: ATPSedoheptulose 7-phosphate 1-phosphotransferase | ATP + Sedoheptulose 7-phosphate → ADP + H+ + Sedoheptulose 1,7-bisphosphate | cytosol | 2.7.1.11 | B462_RS12555 | -
r0570: 2-Deoxy-D-Ribose 1-Phosphate 1, 5-Phosphomutase Ec:5.4.2.7 | 2-Deoxy-D-ribose 1-phosphate ⇌ 2-deoxy-D-ribose 5-phosphate(2-) | cytosol | 5.4.2.7 | B462_RS04600 | -
G6PDH2: glucose 6-phosphate dehydrogenase | D-Glucose 6-phosphate + NADP+ → 6-phospho-D-glucono-1,5-lactone + H+ + NADPH | cytosol | - | B462_RS11625 | -
PGL: 6-Phosphogluconolactonase | 6-phospho-D-glucono-1,5-lactone + H2O → 6-Phospho-D-gluconate + H+ | cytosol | 3.1.1.31 | 1213726.3.1896_32.peg | -
GND: Phosphogluconate Dehydrogenase | 6-Phospho-D-gluconate + NADP+ → CO2 + NADPH + D-ribulose 5-phosphate(2-) | cytosol | 1.1.1.351, 1.1.1.44 | 1213726.3.1493_18.peg | -
RPE: Ribulose 5-Phosphate 3-Epimerase | D-ribulose 5-phosphate(2-) ⇌ D-xylulose 5-phosphate(2-) | cytosol | 5.1.3.1 | B462_RS09945 | -
RPI: Ribose-5-Phosphate Isomerase | alpha-D-Ribose 5-phosphate ⇌ D-ribulose 5-phosphate(2-) | cytosol | 5.3.1.6 | B462_RS15790 | -
GNK: gluconokinase | ATP + D-gluconate → 6-Phospho-D-gluconate + ADP + H+ | cytosol | 2.7.1.12 | B462_RS16615 | -
PPM: Phosphopentomutase | alpha-D-Ribose 1-phosphate ⇌ alpha-D-Ribose 5-phosphate | cytosol | 5.4.2.-, 5.4.2.2, 5.4.2.7 | B462_RS04600 | -
PRPPS: Phosphoribosylpyrophosphate Synthetase | ATP + alpha-D-Ribose 5-phosphate ⇌ AMP + H+ + 5-Phospho-alpha-D-ribose 1-diphosphate | cytosol | 2.7.6.1 | B462_RS06250 | -
RBK: Ribokinase | ATP + D-ribose → ADP + H+ + alpha-D-Ribose 5-phosphate | cytosol | 2.7.1.15 | B462_RS05235 | -
RBK_D: D-Ribulokinase | ATP + D-ribulose → ADP + H+ + D-ribulose 5-phosphate(2-) | cytosol | 2.7.1.47 | B462_RS06595 | -
RBK_L1: L-ribulokinase (L-ribulose) | ATP + L-Ribulose → ADP + H+ + L-Ribulose 5-phosphate | cytosol | 2.7.1.16 | B462_RS06595 | -
XYLTD_Dr: Xylitol Dehydrogenase (D-Xyulose-Forming) | NAD+ + xylitol ⇌ H+ + NADH + D-xylulose | cytosol | 1.1.1.9 | B462_RS05175 or B462_RS05155 | -